A KEGG organism pathway
Organism: Corynebacterium ulcerans 210931 (Prokaryotes > Bacteria > Actinomycetota > Corynebacterium) (part 1 of 2)
Projected from a reference pathway through KEGG orthologs, so not all of it need apply to this organism.

## Reaction sequence 1
(1) Pyruvate <=> (S)-2-Acetolactate. (S)-2-Acetolactate + CO2 <=> 2 Pyruvate (R00226, EC 2.2.1.6). Catalysed by acetolactate synthase I/II/III large subunit: ilvB (Cul210931_0941); acetolactate synthase I/III small subunit: ilvN (Cul210931_0942).
(2) (S)-2-Acetolactate <=> 3-Hydroxy-3-methyl-2-oxobutanoic acid (R05071, EC 1.1.1.86). Catalysed by ketol-acid reductoisomerase: ilvC (Cul210931_0943).
(3) 3-Hydroxy-3-methyl-2-oxobutanoic acid <=> (R)-2,3-Dihydroxy-3-methylbutanoate. (R)-2,3-Dihydroxy-3-methylbutanoate + NADP+ <=> 3-Hydroxy-3-methyl-2-oxobutanoic acid + NADPH + H+ (R04440, EC 1.1.1.86). Catalysed by ketol-acid reductoisomerase: ilvC.
Alternative to steps 2-3: (S)-2-Acetolactate => (R)-2,3-Dihydroxy-3-methylbutanoate. (R)-2,3-Dihydroxy-3-methylbutanoate + NADP+ <=> (S)-2-Acetolactate + NADPH + H+ (R04439, EC 1.1.1.86). Catalysed by ketol-acid reductoisomerase: ilvC.
(4) (R)-2,3-Dihydroxy-3-methylbutanoate <=> 3-Methyl-2-oxobutanoic acid. (R)-2,3-Dihydroxy-3-methylbutanoate <=> 3-Methyl-2-oxobutanoic acid + H2O (R04441, EC 4.2.1.9). Catalysed by dihydroxy-acid dehydratase: ilvD (Cul210931_0938).
(5) 3-Methyl-2-oxobutanoic acid <=> L-Valine. L-Valine + 2-Oxoglutarate <=> 3-Methyl-2-oxobutanoic acid + L-Glutamate (R01214, EC 2.6.1.42). Catalysed by branched-chain amino acid aminotransferase: ilvE (Cul210931_1507).
(6) New starting compound: 2-Oxobutanoate <=> (S)-2-Aceto-2-hydroxybutanoate. Pyruvate + 2-Oxobutanoate <=> (S)-2-Aceto-2-hydroxybutanoate + CO2 (R08648, EC 2.2.1.6). Catalysed by acetolactate synthase I/II/III large subunit: ilvB; acetolactate synthase I/III small subunit: ilvN.
(7) (S)-2-Aceto-2-hydroxybutanoate <=> (R)-3-Hydroxy-3-methyl-2-oxopentanoate (R05069, EC 1.1.1.86). Catalysed by ketol-acid reductoisomerase: ilvC.
(8) (R)-3-Hydroxy-3-methyl-2-oxopentanoate <=> (R)-2,3-Dihydroxy-3-methylpentanoate. (R)-2,3-Dihydroxy-3-methylpentanoate + NADP+ <=> (R)-3-Hydroxy-3-methyl-2-oxopentanoate + NADPH + H+ (R05068, EC 1.1.1.86). Catalysed by ketol-acid reductoisomerase: ilvC.
(9) (R)-2,3-Dihydroxy-3-methylpentanoate <=> (S)-3-Methyl-2-oxopentanoic acid. (R)-2,3-Dihydroxy-3-methylpentanoate <=> (S)-3-Methyl-2-oxopentanoic acid + H2O (R05070, EC 4.2.1.9). Catalysed by dihydroxy-acid dehydratase: ilvD.
(10) (S)-3-Methyl-2-oxopentanoic acid <=> L-Isoleucine. L-Isoleucine + 2-Oxoglutarate <=> (S)-3-Methyl-2-oxopentanoic acid + L-Glutamate (R02199, EC 2.6.1.42). Catalysed by branched-chain amino acid aminotransferase: ilvE.

## Reaction sequence 2
(1) 5-Phospho-alpha-D-ribose 1-diphosphate <=> 1-(5-Phospho-D-ribosyl)-ATP. 1-(5-Phospho-D-ribosyl)-ATP + Diphosphate <=> ATP + 5-Phospho-alpha-D-ribose 1-diphosphate (R01071, EC 2.4.2.17). Catalysed by ATP phosphoribosyltransferase: hisG (Cul210931_1110).
(2) 1-(5-Phospho-D-ribosyl)-ATP <=> Phosphoribosyl-AMP. 1-(5-Phospho-D-ribosyl)-ATP + H2O <=> Phosphoribosyl-AMP + Diphosphate (R04035, EC 3.6.1.31). Catalysed by phosphoribosyl-ATP pyrophosphohydrolase: hisE (Cul210931_1111).
(3) Phosphoribosyl-AMP <=> 5-(5-Phospho-D-ribosylaminoformimino)-1-(5-phosphoribosyl)-imidazole-4-carboxamide. Phosphoribosyl-AMP + H2O <=> 5-(5-Phospho-D-ribosylaminoformimino)-1-(5-phosphoribosyl)-imidazole-4-carboxamide (R04037, EC 3.5.4.19). Catalysed by phosphoribosyl-AMP cyclohydrolase: hisI (Cul210931_1427).
(4) 5-(5-Phospho-D-ribosylaminoformimino)-1-(5-phosphoribosyl)-imidazole-4-carboxamide <=> N-(5'-Phospho-D-1'-ribulosylformimino)-5-amino-1-(5''-phospho-D-ribosyl)-4-imidazolecarboxamide (R04640, EC 5.3.1.16). Catalysed by phosphoribosyl isomerase A: hisA (Cul210931_1430).
(5) N-(5'-Phospho-D-1'-ribulosylformimino)-5-amino-1-(5''-phospho-D-ribosyl)-4-imidazolecarboxamide <=> D-erythro-1-(Imidazol-4-yl)glycerol 3-phosphate. N-(5'-Phospho-D-1'-ribulosylformimino)-5-amino-1-(5''-phospho-D-ribosyl)-4-imidazolecarboxamide + L-Glutamine <=> D-erythro-1-(Imidazol-4-yl)glycerol 3-phosphate + 1-(5'-Phosphoribosyl)-5-amino-4-imidazolecarboxamide + L-Glutamate (R04558, EC 4.3.2.10). Catalysed by imidazole glycerol-phosphate synthase subunit HisF: hisF (Cul210931_1428); imidazole glycerol-phosphate synthase subunit HisH: hisH (Cul210931_1431).
(6) D-erythro-1-(Imidazol-4-yl)glycerol 3-phosphate <=> 3-(Imidazol-4-yl)-2-oxopropyl phosphate. D-erythro-1-(Imidazol-4-yl)glycerol 3-phosphate <=> 3-(Imidazol-4-yl)-2-oxopropyl phosphate + H2O (R03457, EC 4.2.1.19). Catalysed by imidazoleglycerol-phosphate dehydratase: hisB (Cul210931_1434).
(7) 3-(Imidazol-4-yl)-2-oxopropyl phosphate <=> L-Histidinol phosphate. L-Histidinol phosphate + 2-Oxoglutarate <=> 3-(Imidazol-4-yl)-2-oxopropyl phosphate + L-Glutamate (R03243, EC 2.6.1.9). Catalysed by histidinol-phosphate aminotransferase: pat (Cul210931_0166), hisC (Cul210931_1435), cobC (Cul210931_1550).
(8) L-Histidinol phosphate <=> L-Histidinol. L-Histidinol phosphate + H2O <=> L-Histidinol + Orthophosphate (R03013, EC 3.1.3.15). Catalysed by histidinol-phosphatase: hisN (Cul210931_0620).
(9) L-Histidinol <=> L-Histidinal. L-Histidinol + NAD+ <=> L-Histidinal + NADH + H+ (R03012, EC 1.1.1.23). Catalysed by histidinol dehydrogenase: hisD (Cul210931_1436).
(10) L-Histidinal <=> L-Histidine. L-Histidinal + H2O + NAD+ <=> L-Histidine + NADH + H+ (R01163, EC 1.1.1.23). Catalysed by histidinol dehydrogenase: hisD.

## Reaction sequence 3
(1) D-Glyceraldehyde 3-phosphate + Pyruvate <=> 1-Deoxy-D-xylulose 5-phosphate. Pyruvate + D-Glyceraldehyde 3-phosphate <=> 1-Deoxy-D-xylulose 5-phosphate + CO2 (R05636, EC 2.2.1.7). Catalysed by 1-deoxy-D-xylulose-5-phosphate synthase: dxs (Cul210931_1267).
(2) 1-Deoxy-D-xylulose 5-phosphate <=> 2-C-Methyl-D-erythritol 4-phosphate. 2-C-Methyl-D-erythritol 4-phosphate + NADP+ <=> 1-Deoxy-D-xylulose 5-phosphate + NADPH + H+ (R05688, EC 1.1.1.267). Catalysed by 1-deoxy-D-xylulose-5-phosphate reductoisomerase: dxr (Cul210931_1369).
(3) 2-C-Methyl-D-erythritol 4-phosphate <=> 4-(Cytidine 5'-diphospho)-2-C-methyl-D-erythritol. 2-C-Methyl-D-erythritol 4-phosphate + CTP <=> 4-(Cytidine 5'-diphospho)-2-C-methyl-D-erythritol + Diphosphate (R05633, EC 2.7.7.60). Catalysed by 2-C-methyl-D-erythritol 4-phosphate cytidylyltransferase: ispD (Cul210931_1905).
(4) 4-(Cytidine 5'-diphospho)-2-C-methyl-D-erythritol <=> 2-Phospho-4-(cytidine 5'-diphospho)-2-C-methyl-D-erythritol. 4-(Cytidine 5'-diphospho)-2-C-methyl-D-erythritol + ATP <=> 2-Phospho-4-(cytidine 5'-diphospho)-2-C-methyl-D-erythritol + ADP (R05634, EC 2.7.1.148). Catalysed by 4-diphosphocytidyl-2-C-methyl-D-erythritol kinase: ispE (Cul210931_0726).
(5) 2-Phospho-4-(cytidine 5'-diphospho)-2-C-methyl-D-erythritol <=> 2-C-Methyl-D-erythritol 2,4-cyclodiphosphate. 2-Phospho-4-(cytidine 5'-diphospho)-2-C-methyl-D-erythritol <=> 2-C-Methyl-D-erythritol 2,4-cyclodiphosphate + CMP (R05637, EC 4.6.1.12). Catalysed by 2-C-methyl-D-erythritol 2,4-cyclodiphosphate synthase: ispF (Cul210931_1904).
(6) 2-C-Methyl-D-erythritol 2,4-cyclodiphosphate <=> 1-Hydroxy-2-methyl-2-butenyl 4-diphosphate. 2-C-Methyl-D-erythritol 2,4-cyclodiphosphate + 2 Reduced ferredoxin <=> 1-Hydroxy-2-methyl-2-butenyl 4-diphosphate + H2O + 2 Oxidized ferredoxin (R08689, EC 1.17.7.1). Catalysed by (E)-4-hydroxy-3-methylbut-2-enyl-diphosphate synthase: ispG (Cul210931_1367). Alternatively: 1-Hydroxy-2-methyl-2-butenyl 4-diphosphate + H2O + Oxidized flavodoxin <=> 2-C-Methyl-D-erythritol 2,4-cyclodiphosphate + Reduced flavodoxin (R10859, EC 1.17.7.3). Catalysed by (E)-4-hydroxy-3-methylbut-2-enyl-diphosphate synthase: ispG.
(7) 1-Hydroxy-2-methyl-2-butenyl 4-diphosphate <=> Isopentenyl diphosphate. 1-Hydroxy-2-methyl-2-butenyl 4-diphosphate + 2 Reduced ferredoxin + 2 H+ <=> Isopentenyl diphosphate + 2 Oxidized ferredoxin + H2O (R05884, EC 1.17.7.4). Catalysed by 4-hydroxy-3-methylbut-2-en-1-yl diphosphate reductase: ispH (Cul210931_0790).
(8) Isopentenyl diphosphate <=> Dimethylallyl diphosphate (R01123, EC 5.3.3.2). Catalysed by isopentenyl-diphosphate Delta-isomerase: idi (Cul210931_1613).

## Reaction sequence 4
(1) Phosphoenolpyruvate + D-Erythrose 4-phosphate <=> 2-Dehydro-3-deoxy-D-arabino-heptonate 7-phosphate. Phosphoenolpyruvate + D-Erythrose 4-phosphate + H2O <=> 2-Dehydro-3-deoxy-D-arabino-heptonate 7-phosphate + Orthophosphate (R01826, EC 2.5.1.54). Catalysed by 3-deoxy-7-phosphoheptulonate synthase: aroG (Cul210931_1486).
(2) 2-Dehydro-3-deoxy-D-arabino-heptonate 7-phosphate <=> 3-Dehydroquinate. 2-Dehydro-3-deoxy-D-arabino-heptonate 7-phosphate <=> 3-Dehydroquinate + Orthophosphate (R03083, EC 4.2.3.4). Catalysed by 3-dehydroquinate synthase: aroB (Cul210931_1206).
(3) 3-Dehydroquinate <=> 3-Dehydroshikimate. 3-Dehydroquinate <=> 3-Dehydroshikimate + H2O (R03084, EC 4.2.1.10). Catalysed by 3-dehydroquinate dehydratase II: aroQ (Cul210931_1205).
(4) 3-Dehydroshikimate <=> Shikimate. Shikimate + NADP+ <=> 3-Dehydroshikimate + NADPH + H+ (R02413, EC 1.1.1.25). Catalysed by shikimate dehydrogenase: aroE1 (Cul210931_0850).
(5) Shikimate <=> Shikimate 3-phosphate. ATP + Shikimate <=> ADP + Shikimate 3-phosphate (R02412, EC 2.7.1.71). Catalysed by shikimate kinase: aroK (Cul210931_1207).
(6) Shikimate 3-phosphate <=> 5-O-(1-Carboxyvinyl)-3-phosphoshikimate. Phosphoenolpyruvate + Shikimate 3-phosphate <=> Orthophosphate + 5-O-(1-Carboxyvinyl)-3-phosphoshikimate (R03460, EC 2.5.1.19). Catalysed by 3-phosphoshikimate 1-carboxyvinyltransferase: aroA (Cul210931_0584).
(7) 5-O-(1-Carboxyvinyl)-3-phosphoshikimate <=> Chorismate. 5-O-(1-Carboxyvinyl)-3-phosphoshikimate <=> Chorismate + Orthophosphate (R01714, EC 4.2.3.5). Catalysed by chorismate synthase: aroC (Cul210931_1208).

## Reaction sequence 5
(1) Chorismate <=> Anthranilate. Chorismate + Ammonia <=> Anthranilate + Pyruvate + H2O (R00985, EC 4.1.3.27). Catalysed by anthranilate synthase component I: trpE (Cul210931_2266); anthranilate synthase component II: trpG (Cul210931_2267). Alternatively: Chorismate + L-Glutamine <=> Anthranilate + Pyruvate + L-Glutamate (R00986, EC 4.1.3.27). Catalysed by anthranilate synthase component I: trpE; anthranilate synthase component II: trpG.
(2) Anthranilate <=> N-(5-Phospho-D-ribosyl)anthranilate. N-(5-Phospho-D-ribosyl)anthranilate + Diphosphate <=> Anthranilate + 5-Phospho-alpha-D-ribose 1-diphosphate (R01073, EC 2.4.2.18). Catalysed by anthranilate phosphoribosyltransferase: trpD (Cul210931_2268).
(3) N-(5-Phospho-D-ribosyl)anthranilate <=> 1-(2-Carboxyphenylamino)-1-deoxy-D-ribulose 5-phosphate (R03509, EC 5.3.1.24). Catalysed by indole-3-glycerol phosphate synthase / phosphoribosylanthranilate isomerase: trpC (Cul210931_2269); phosphoribosyl isomerase A: hisA.
(4) 1-(2-Carboxyphenylamino)-1-deoxy-D-ribulose 5-phosphate <=> Indoleglycerol phosphate. 1-(2-Carboxyphenylamino)-1-deoxy-D-ribulose 5-phosphate <=> Indoleglycerol phosphate + CO2 + H2O (R03508, EC 4.1.1.48). Catalysed by indole-3-glycerol phosphate synthase: trpC2 (Cul210931_1425); indole-3-glycerol phosphate synthase / phosphoribosylanthranilate isomerase: trpC.
(5) Indoleglycerol phosphate <=> L-Tryptophan. L-Serine + Indoleglycerol phosphate <=> L-Tryptophan + D-Glyceraldehyde 3-phosphate + H2O (R02722, EC 4.2.1.20). Catalysed by tryptophan synthase alpha chain: trpA (Cul210931_2272); tryptophan synthase beta chain: trpB (Cul210931_2271).

## Reaction sequence 6
(1) L-Aspartate <=> 4-Phospho-L-aspartate. ATP + L-Aspartate <=> ADP + 4-Phospho-L-aspartate (R00480, EC 2.7.2.4). Catalysed by aspartate kinase: lysC (Cul210931_0227).
(2) 4-Phospho-L-aspartate <=> L-Aspartate 4-semialdehyde. L-Aspartate 4-semialdehyde + Orthophosphate + NADP+ <=> 4-Phospho-L-aspartate + NADPH + H+ (R02291, EC 1.2.1.11). Catalysed by aspartate-semialdehyde dehydrogenase: asd (Cul210931_0229).
(3) L-Aspartate 4-semialdehyde <=> L-Homoserine. L-Homoserine + NAD+ <=> L-Aspartate 4-semialdehyde + NADH + H+ (R01773, EC 1.1.1.3). Catalysed by homoserine dehydrogenase: hom (Cul210931_0883). Alternatively: L-Homoserine + NADP+ <=> L-Aspartate 4-semialdehyde + NADPH + H+ (R01775, EC 1.1.1.3). Catalysed by homoserine dehydrogenase: hom.
(4) L-Homoserine <=> O-Phospho-L-homoserine. ATP + L-Homoserine <=> ADP + O-Phospho-L-homoserine (R01771, EC 2.7.1.39). Catalysed by homoserine kinase: thrB (Cul210931_0884).
(5) O-Phospho-L-homoserine <=> L-Threonine. O-Phospho-L-homoserine + H2O <=> L-Threonine + Orthophosphate (R01466, EC 4.2.3.1). Catalysed by threonine synthase: thrC (Cul210931_1533).

## Reaction sequence 7
(1) 3-Methyl-2-oxobutanoic acid + Acetyl-CoA <=> alpha-Isopropylmalate. alpha-Isopropylmalate + CoA <=> Acetyl-CoA + 3-Methyl-2-oxobutanoic acid + H2O (R01213, EC 2.3.3.13). Catalysed by 2-isopropylmalate synthase: leuA (Cul210931_0215).
(2) alpha-Isopropylmalate <=> (2R,3S)-3-Isopropylmalate. alpha-Isopropylmalate <=> 2-Isopropylmaleate + H2O (R03968, EC 4.2.1.33). Catalysed by 3-isopropylmalate/(R)-2-methylmalate dehydratase large subunit: leuC (Cul210931_0971); 3-isopropylmalate/(R)-2-methylmalate dehydratase small subunit: leuD (Cul210931_0972). Then: (2R,3S)-3-Isopropylmalate <=> 2-Isopropylmaleate + H2O (R04001, EC 4.2.1.33). Catalysed by 3-isopropylmalate/(R)-2-methylmalate dehydratase large subunit: leuC; 3-isopropylmalate/(R)-2-methylmalate dehydratase small subunit: leuD.
(3) (2R,3S)-3-Isopropylmalate => 4-Methyl-2-oxopentanoate. (2R,3S)-3-Isopropylmalate + NAD+ <=> (2S)-2-Isopropyl-3-oxosuccinate + NADH + H+ (R04426, EC 1.1.1.85). Catalysed by 3-isopropylmalate dehydrogenase: leuB (Cul210931_0949). Then: 4-Methyl-2-oxopentanoate + CO2 <=> (2S)-2-Isopropyl-3-oxosuccinate (R01652). Non-enzymatic.

## Reaction sequence 8
(1) D-Glucose 1-phosphate <=> dTDP-glucose. dTTP + D-Glucose 1-phosphate <=> Diphosphate + dTDP-glucose (R02328, EC 2.7.7.24). Catalysed by glucose-1-phosphate thymidylyltransferase: rfbA (Cul210931_0281).
(2) dTDP-glucose <=> dTDP-4-oxo-6-deoxy-D-glucose. dTDP-glucose <=> dTDP-4-oxo-6-deoxy-D-glucose + H2O (R06513, EC 4.2.1.46). Catalysed by dTDP-glucose 4,6-dehydratase: rmlB (Cul210931_0283).
(3) dTDP-4-oxo-6-deoxy-D-glucose <=> dTDP-4-dehydro-beta-L-rhamnose (R06514, EC 5.1.3.13). Catalysed by dTDP-4-dehydrorhamnose 3,5-epimerase/reductase: rmlD (Cul210931_0282).
(4) dTDP-4-dehydro-beta-L-rhamnose <=> dTDP-L-rhamnose. dTDP-L-rhamnose + NADP+ <=> dTDP-4-dehydro-beta-L-rhamnose + NADPH + H+ (R02777, EC 1.1.1.133). Catalysed by dTDP-4-dehydrorhamnose 3,5-epimerase/reductase: rmlD.

## Reaction sequence 9
(1) Dimethylallyl diphosphate + Isopentenyl diphosphate <=> Geranyl diphosphate. Dimethylallyl diphosphate + Isopentenyl diphosphate <=> Diphosphate + Geranyl diphosphate (R01658, EC 2.5.1.1). Catalysed by geranylgeranyl diphosphate synthase, type I: idsA (Cul210931_1482).
(2) Geranyl diphosphate + Isopentenyl diphosphate <=> trans,trans-Farnesyl diphosphate. Geranyl diphosphate + Isopentenyl diphosphate <=> Diphosphate + trans,trans-Farnesyl diphosphate (R02003, EC 2.5.1.10). Catalysed by geranylgeranyl diphosphate synthase, type I: idsA.
(3) trans,trans-Farnesyl diphosphate + Isopentenyl diphosphate <=> Geranylgeranyl diphosphate. trans,trans-Farnesyl diphosphate + Isopentenyl diphosphate <=> Diphosphate + Geranylgeranyl diphosphate (R02061, EC 2.5.1.29). Catalysed by geranylgeranyl diphosphate synthase, type I: idsA.

## Reaction sequence 10
(1) L-Serine <=> O-Acetyl-L-serine. L-Serine + Acetyl-CoA <=> O-Acetyl-L-serine + CoA (R00586, EC 2.3.1.30). Catalysed by serine O-acetyltransferase: cysE (Cul210931_1778).
(2) O-Acetyl-L-serine + Hydrogen sulfide <=> L-Cysteine. O-Acetyl-L-serine + Hydrogen sulfide <=> L-Cysteine + Acetate (R00897, EC 2.5.1.47). Catalysed by cysteine synthase: Cul210931_1777.

## Reaction sequence 11 (genes listed for only part of it)
(1) L-Glutamate <=> L-Glutamyl-tRNA(Glu). tRNA(Glu) + L-Glutamate + ATP <=> L-Glutamyl-tRNA(Glu) + Diphosphate + AMP (R05578, EC 6.1.1.17). Catalysed by glutamyl-tRNA synthetase: gluQ (Cul210931_0193), gltX (Cul210931_0956).
(2) L-Glutamyl-tRNA(Glu) <=> (S)-4-Amino-5-oxopentanoate. L-Glutamyl-tRNA(Glu) + NADPH + H+ <=> (S)-4-Amino-5-oxopentanoate + tRNA(Glu) + NADP+ (R04109, EC 1.2.1.70). Catalysed by glutamyl-tRNA reductase: hemA (Cul210931_0317).
(3) (S)-4-Amino-5-oxopentanoate <=> 5-Aminolevulinate. 5-Aminolevulinate <=> (S)-4-Amino-5-oxopentanoate (R02272, EC 5.4.3.8). Catalysed by glutamate-1-semialdehyde 2,1-aminomutase: hemL (Cul210931_0326).
(4) 5-Aminolevulinate <=> Porphobilinogen. 2 5-Aminolevulinate <=> Porphobilinogen + 2 H2O (R00036, EC 4.2.1.24). Catalysed by porphobilinogen synthase: hemB (Cul210931_0320).
(5) Porphobilinogen <=> Hydroxymethylbilane. 4 Porphobilinogen + H2O <=> Hydroxymethylbilane + 4 Ammonia (R00084, EC 2.5.1.61). Catalysed by hydroxymethylbilane synthase: hemC (Cul210931_0318).
(6) Hydroxymethylbilane <=> Uroporphyrinogen III. Hydroxymethylbilane <=> Uroporphyrinogen III + H2O (R03165, EC 4.2.1.75). Catalysed by uroporphyrinogen III methyltransferase / synthase: hemD (Cul210931_0319).
(7) Uroporphyrinogen III <=> Coproporphyrinogen III. Uroporphyrinogen III <=> Coproporphyrinogen III + 4 CO2 (R03197, EC 4.1.1.37). Catalysed by uroporphyrinogen decarboxylase: hemE (Cul210931_0323).
(8) Coproporphyrinogen III <=> Protoporphyrinogen IX. Reaction R03220 or R06895. No gene is listed for this step.
(9) Protoporphyrinogen IX <=> Protoporphyrin. Protoporphyrinogen IX + 3 Oxygen <=> Protoporphyrin + 3 Hydrogen peroxide (R03222, EC 1.3.3.4). Catalysed by protoporphyrinogen/coproporphyrinogen III oxidase: hemY (Cul210931_0324).
(10) Protoporphyrin <=> Heme. Protoporphyrin + Fe2+ <=> Heme + 2 H+ (R00310, EC 4.98.1.1). Catalysed by protoporphyrin/coproporphyrin ferrochelatase: hemH (Cul210931_1139).

## Reaction sequence 12 (genes listed for only part of it)
(1) GTP <=> 2,5-Diamino-6-(5-phospho-D-ribosylamino)pyrimidin-4(3H)-one. GTP + 4 H2O <=> Formate + 2,5-Diamino-6-(5-phospho-D-ribosylamino)pyrimidin-4(3H)-one + 2 Orthophosphate (R00425, EC 3.5.4.25). Catalysed by 3,4-dihydroxy 2-butanone 4-phosphate synthase / GTP cyclohydrolase II: ribA (Cul210931_1179).
(2) 2,5-Diamino-6-(5-phospho-D-ribosylamino)pyrimidin-4(3H)-one <=> 5-Amino-6-(5'-phosphoribosylamino)uracil. 2,5-Diamino-6-(5-phospho-D-ribosylamino)pyrimidin-4(3H)-one + H2O <=> 5-Amino-6-(5'-phosphoribosylamino)uracil + Ammonia (R03459, EC 3.5.4.26). Catalysed by diaminohydroxyphosphoribosylaminopyrimidine deaminase / 5-amino-6-(5-phosphoribosylamino)uracil reductase: ribD (Cul210931_1181).
(3) 5-Amino-6-(5'-phosphoribosylamino)uracil <=> 5-Amino-6-(5'-phospho-D-ribitylamino)uracil. 5-Amino-6-(5'-phospho-D-ribitylamino)uracil + NADP+ <=> 5-Amino-6-(5'-phosphoribosylamino)uracil + NADPH + H+ (R03458, EC 1.1.1.193). Catalysed by diaminohydroxyphosphoribosylaminopyrimidine deaminase / 5-amino-6-(5-phosphoribosylamino)uracil reductase: ribD.
(4) 5-Amino-6-(5'-phospho-D-ribitylamino)uracil <=> 5-Amino-6-(1-D-ribitylamino)uracil. Reaction R07280. No gene is listed for this step.
(5) New starting compound: D-Ribulose 5-phosphate <=> L-3,4-Dihydroxybutan-2-one 4-phosphate. D-Ribulose 5-phosphate <=> L-3,4-Dihydroxybutan-2-one 4-phosphate + Formate (R07281, EC 4.1.99.12). Catalysed by 3,4-dihydroxy 2-butanone 4-phosphate synthase / GTP cyclohydrolase II: ribA.
(6) 5-Amino-6-(1-D-ribitylamino)uracil + L-3,4-Dihydroxybutan-2-one 4-phosphate <=> 6,7-Dimethyl-8-(D-ribityl)lumazine. 5-Amino-6-(1-D-ribitylamino)uracil + L-3,4-Dihydroxybutan-2-one 4-phosphate <=> 6,7-Dimethyl-8-(D-ribityl)lumazine + 2 H2O + Orthophosphate (R04457, EC 2.5.1.78). Catalysed by 6,7-dimethyl-8-ribityllumazine synthase: ribH (Cul210931_1178).
(7) 6,7-Dimethyl-8-(D-ribityl)lumazine <=> Riboflavin. 2 6,7-Dimethyl-8-(D-ribityl)lumazine <=> Riboflavin + 5-Amino-6-(1-D-ribitylamino)uracil (R00066, EC 2.5.1.9). Catalysed by riboflavin synthase: ribE (Cul210931_1180).
(8) Riboflavin <=> FMN. ATP + Riboflavin <=> ADP + FMN (R00549, EC 2.7.1.26). Catalysed by riboflavin kinase / FMN adenylyltransferase: ribF (Cul210931_1338).
(9) FMN <=> FAD. ATP + FMN <=> Diphosphate + FAD (R00161, EC 2.7.7.2). Catalysed by riboflavin kinase / FMN adenylyltransferase: ribF.

## Reaction sequence 13 (genes listed for only part of it)
(1) Chorismate <=> Isochorismate (R01717, EC 5.4.4.2). Catalysed by isochorismate synthase: menF (Cul210931_0955).
(2) Isochorismate <=> 2-Succinyl-5-enolpyruvyl-6-hydroxy-3-cyclohexene-1-carboxylate. Isochorismate + 2-Oxoglutarate <=> 2-Succinyl-5-enolpyruvyl-6-hydroxy-3-cyclohexene-1-carboxylate + CO2 (R08165, EC 2.2.1.9). Catalysed by 2-succinyl-5-enolpyruvyl-6-hydroxy-3-cyclohexene-1-carboxylate synthase: menD (Cul210931_0345).
(3) 2-Succinyl-5-enolpyruvyl-6-hydroxy-3-cyclohexene-1-carboxylate <=> (1R,6R)-6-Hydroxy-2-succinylcyclohexa-2,4-diene-1-carboxylate. Reaction R08166. No gene is listed for this step.
(4) (1R,6R)-6-Hydroxy-2-succinylcyclohexa-2,4-diene-1-carboxylate <=> 2-Succinylbenzoate. 2-Succinylbenzoate + H2O <=> (1R,6R)-6-Hydroxy-2-succinylcyclohexa-2,4-diene-1-carboxylate (R04031, EC 4.2.1.113). Catalysed by o-succinylbenzoate synthase: menC (Cul210931_0344).
(5) 2-Succinylbenzoate <=> 2-Succinylbenzoyl-CoA. ATP + 2-Succinylbenzoate + CoA <=> AMP + Diphosphate + 2-Succinylbenzoyl-CoA (R04030, EC 6.2.1.26). Catalysed by o-succinylbenzoate---CoA ligase: menE (Cul210931_0340).
(6) 2-Succinylbenzoyl-CoA <=> 1,4-Dihydroxy-2-naphthoyl-CoA. 2-Succinylbenzoyl-CoA <=> 1,4-Dihydroxy-2-naphthoyl-CoA + H2O (R07263, EC 4.1.3.36). Catalysed by naphthoate synthase: menB (Cul210931_0341).
(7) 1,4-Dihydroxy-2-naphthoyl-CoA <=> 1,4-Dihydroxy-2-naphthoate. 1,4-Dihydroxy-2-naphthoyl-CoA + H2O <=> 1,4-Dihydroxy-2-naphthoate + CoA (R07262, EC 3.1.2.28). Catalysed by 1,4-dihydroxy-2-naphthoyl-CoA hydrolase: Cul210931_1066.
(8) 1,4-Dihydroxy-2-naphthoate + all-trans-Polyprenyl diphosphate <=> Demethylmenaquinol. all-trans-Polyprenyl diphosphate + 1,4-Dihydroxy-2-naphthoate <=> Demethylmenaquinol + Diphosphate + CO2 (R10757, EC 2.5.1.74). Catalysed by 1,4-dihydroxy-2-naphthoate polyprenyltransferase: menA (Cul210931_0339).
(9) Demethylmenaquinol <=> Menaquinol. Demethylmenaquinol + S-Adenosyl-L-methionine <=> Menaquinol + S-Adenosyl-L-homocysteine (R09736, EC 2.1.1.163). Catalysed by demethylmenaquinone methyltransferase / 2-methoxy-6-polyprenyl-1,4-benzoquinol methylase: ubiE (Cul210931_0348).

## Reaction sequence 14 (genes listed for only part of it)
(1) L-Aspartate <=> 4-Phospho-L-aspartate. Reaction R00480 (lysC), as in step 1 of reaction sequence 6.
(2) 4-Phospho-L-aspartate <=> L-Aspartate 4-semialdehyde. Reaction R02291 (asd), as in step 2 of reaction sequence 6.
(3) L-Aspartate 4-semialdehyde <=> (2S,4S)-4-Hydroxy-2,3,4,5-tetrahydrodipicolinate. L-Aspartate 4-semialdehyde + Pyruvate <=> (2S,4S)-4-Hydroxy-2,3,4,5-tetrahydrodipicolinate + H2O (R10147, EC 4.3.3.7). Catalysed by 4-hydroxy-tetrahydrodipicolinate synthase: dapA (Cul210931_1332), dapA1 (Cul210931_1712), nanL (Cul210931_2245).
(4) (2S,4S)-4-Hydroxy-2,3,4,5-tetrahydrodipicolinate <=> 2,3,4,5-Tetrahydrodipicolinate. 2,3,4,5-Tetrahydrodipicolinate + NAD+ + H2O <=> (2S,4S)-4-Hydroxy-2,3,4,5-tetrahydrodipicolinate + NADH + H+ (R04198, EC 1.17.1.8). Catalysed by 4-hydroxy-tetrahydrodipicolinate reductase: dapB (Cul210931_1334). Alternatively: 2,3,4,5-Tetrahydrodipicolinate + NADP+ + H2O <=> (2S,4S)-4-Hydroxy-2,3,4,5-tetrahydrodipicolinate + NADPH + H+ (R04199, EC 1.17.1.8). Catalysed by 4-hydroxy-tetrahydrodipicolinate reductase: dapB.
(5) 2,3,4,5-Tetrahydrodipicolinate <=> LL-2,6-Diaminoheptanedioate. Reaction R07613. No gene is listed for this step.
(6) LL-2,6-Diaminoheptanedioate <=> meso-2,6-Diaminoheptanedioate (R02735, EC 5.1.1.7). Catalysed by diaminopimelate epimerase: dapF (Cul210931_1310).
(7) meso-2,6-Diaminoheptanedioate <=> L-Lysine. meso-2,6-Diaminoheptanedioate <=> L-Lysine + CO2 (R00451, EC 4.1.1.20). Catalysed by diaminopimelate decarboxylase: lysA1 (Cul210931_0667), lysA2 (Cul210931_0882).

## Reaction sequence 15 (genes listed for only part of it)
(1) Ammonia <=> L-Glutamine. ATP + L-Glutamate + Ammonia <=> ADP + Orthophosphate + L-Glutamine (R00253, EC 6.3.1.2). Catalysed by glutamine synthetase: glnA1 (Cul210931_1524), glnA2 (Cul210931_1539).
(2) L-Glutamine <=> Carbamoyl phosphate. 2 ATP + L-Glutamine + HCO3- + H2O <=> 2 ADP + Orthophosphate + L-Glutamate + Carbamoyl phosphate (R00575, EC 6.3.5.5). Catalysed by carbamoyl-phosphate synthase large subunit: carB (Cul210931_1194); carbamoyl-phosphate synthase small subunit: carA (Cul210931_1195).
(3) Carbamoyl phosphate <=> L-Citrulline. Carbamoyl phosphate + L-Ornithine <=> Orthophosphate + L-Citrulline (R01398, EC 2.1.3.3). Catalysed by ornithine carbamoyltransferase: argF (Cul210931_1014).
(4) L-Citrulline <=> N-(L-Arginino)succinate. ATP + L-Citrulline + L-Aspartate <=> AMP + Diphosphate + N-(L-Arginino)succinate (R01954, EC 6.3.4.5). Catalysed by argininosuccinate synthase: argG (Cul210931_1016).
(5) N-(L-Arginino)succinate <=> L-Arginine. N-(L-Arginino)succinate <=> Fumarate + L-Arginine (R01086, EC 4.3.2.1). Catalysed by argininosuccinate lyase: argH (Cul210931_1017).
(6) L-Arginine <=> CO2 + Ammonia. Reaction R13308. No gene is listed for this step.

## Reaction sequence 16 (genes listed for only part of it)
(1) Acetyl-CoA + Oxaloacetate <=> Citrate. Citrate + CoA <=> Acetyl-CoA + H2O + Oxaloacetate (R00351, EC 2.3.3.1). Catalysed by citrate synthase: gltA (Cul210931_0652).
(2) Citrate <=> cis-Aconitate. Citrate <=> cis-Aconitate + H2O (R01325, EC 4.2.1.3). Catalysed by aconitate hydratase: acn (Cul210931_1142).
(3) cis-Aconitate <=> Isocitrate. Isocitrate <=> cis-Aconitate + H2O (R01900, EC 4.2.1.3). Catalysed by aconitate hydratase: acn.
(4) Isocitrate <=> Glyoxylate. Reaction R00479. No gene is listed for this step.
(5) Acetyl-CoA + Glyoxylate => (S)-Malate. Reaction R00472 or R00473 then R10612. No gene is listed for this step.
(6) (S)-Malate <=> Oxaloacetate. (S)-Malate + NAD+ <=> Oxaloacetate + NADH + H+ (R00342, EC 1.1.1.37). Catalysed by malate dehydrogenase: mdh (Cul210931_1669).

## Reaction sequence 17
(1) Chorismate <=> Prephenate (R01715, EC 5.4.99.5). Catalysed by chorismate mutase: csm (Cul210931_0688).
(2) Prephenate <=> Phenylpyruvate. Prephenate <=> Phenylpyruvate + H2O + CO2 (R01373, EC 4.2.1.51). Catalysed by prephenate dehydratase: pheA (Cul210931_2145).
(3) Phenylpyruvate <=> L-Phenylalanine. L-Phenylalanine + 2-Oxoglutarate <=> Phenylpyruvate + L-Glutamate (R00694, EC 2.6.1.9). Catalysed by histidinol-phosphate aminotransferase: pat, hisC, cobC.

## Reaction sequence 18 (genes listed for only part of it)
(1) L-Valine <=> 3-Methyl-2-oxobutanoic acid. Reaction R01214 (ilvE), as in step 5 of reaction sequence 1.
(2) 3-Methyl-2-oxobutanoic acid <=> 2-Dehydropantoate. Reaction R01226. No gene is listed for this step.
(3) 2-Dehydropantoate <=> (R)-Pantoate. (R)-Pantoate + NADP+ <=> 2-Dehydropantoate + NADPH + H+ (R02472, EC 1.1.1.169). Catalysed by 2-dehydropantoate 2-reductase: panE (Cul210931_0800).
(4) New starting compound: L-Aspartate <=> beta-Alanine. Reaction R00489. No gene is listed for this step.
(5) (R)-Pantoate + beta-Alanine <=> Pantothenate. ATP + (R)-Pantoate + beta-Alanine <=> AMP + Diphosphate + Pantothenate (R02473, EC 6.3.2.1). Catalysed by pantoate--beta-alanine ligase: panC (Cul210931_1930).

## Reaction sequence 19 (genes listed for only part of it)
(1) D-Glucose 1-phosphate <=> ADP-glucose. ATP + D-Glucose 1-phosphate <=> Diphosphate + ADP-glucose (R00948, EC 2.7.7.27). Catalysed by glucose-1-phosphate adenylyltransferase: glgC (Cul210931_0838).
(2) ADP-glucose <=> Amylose. Reaction R02421. No gene is listed for this step.
(3) Amylose <=> Starch (R02110, EC 2.4.1.18). Catalysed by 1,4-alpha-glucan branching enzyme: glgB (Cul210931_0906).
(4) Starch <=> Maltodextrin. Starch + n H2O <=> (n+1) Maltodextrin (R11261, EC 3.2.1.68). Catalysed by isoamylase: glgX (Cul210931_1441).
(5) Maltodextrin <=> 1-alpha-D-[(1->4)-alpha-D-Glucosyl](n-1)-alpha-D-glucopyranoside. Reaction R01824. No gene is listed for this step.
(6) 1-alpha-D-[(1->4)-alpha-D-Glucosyl](n-1)-alpha-D-glucopyranoside <=> alpha,alpha-Trehalose. Reaction R11256. No gene is listed for this step.

## Further reactions
Geranylgeranyl diphosphate <=> Prephytoene diphosphate. 2 Geranylgeranyl diphosphate <=> Diphosphate + Prephytoene diphosphate (R02065, EC 2.5.1.32). Catalysed by 15-cis-phytoene synthase: crtB (Cul210931_2263).
Prephytoene diphosphate <=> 15-cis-Phytoene. Prephytoene diphosphate <=> Diphosphate + 15-cis-Phytoene (R04218, EC 2.5.1.32). Catalysed by 15-cis-phytoene synthase: crtB.
2-Phosphoglycolate <=> Glycolate. 2-Phosphoglycolate + H2O <=> Glycolate + Orthophosphate (R01334, EC 3.1.3.18). Catalysed by phosphoglycolate phosphatase: pgp (Cul210931_1551).
Hydrogen peroxide <=> Oxygen. 2 Hydrogen peroxide <=> Oxygen + 2 H2O (R00009, EC 1.11.1.6). Catalysed by catalase: katA (Cul210931_0231).
Glycine <=> L-Serine. 5,10-Methylenetetrahydrofolate + Glycine + H2O <=> Tetrahydrofolate + L-Serine (R00945, EC 2.1.2.1). Catalysed by glycine hydroxymethyltransferase: glyA (Cul210931_0776).
Glycine <=> Ammonia. Glycine + Tetrahydrofolate + NAD+ <=> 5,10-Methylenetetrahydrofolate + Ammonia + CO2 + NADH + H+ (R01221, EC 1.4.1.27). Catalysed by glycine cleavage system P protein (glycine dehydrogenase): gcvP (Cul210931_1511); dihydrolipoyl dehydrogenase: lpd (Cul210931_0287); glycine cleavage system T protein (aminomethyltransferase): gcvT (Cul210931_1512); glycine cleavage system H protein: gcvH (Cul210931_1513).
2-Methoxy-6-all-trans-polyprenyl-1,4-benzoquinol <=> 5-Methoxy-2-methyl-3-(all-trans-polyprenyl)benzene-1,4-diol. S-Adenosyl-L-methionine + 2-Methoxy-6-all-trans-polyprenyl-1,4-benzoquinol <=> S-Adenosyl-L-homocysteine + 5-Methoxy-2-methyl-3-(all-trans-polyprenyl)benzene-1,4-diol (R09737, EC 2.1.1.201). Catalysed by demethylmenaquinone methyltransferase / 2-methoxy-6-polyprenyl-1,4-benzoquinol methylase: ubiE.
D-Fructose 6-phosphate <=> D-Mannose 6-phosphate. D-Mannose 6-phosphate <=> D-Fructose 6-phosphate (R00772, EC 5.3.1.8). Catalysed by mannose-6-phosphate isomerase: manA (Cul210931_0567).
D-Mannose 6-phosphate <=> D-Mannose 1-phosphate (R01818, EC 5.4.2.8). Catalysed by phosphomannomutase: pmmC (Cul210931_0220), manB1 (Cul210931_0525), manB2 (Cul210931_0565).
D-Mannose 1-phosphate <=> GDP-mannose. GTP + D-Mannose 1-phosphate <=> Diphosphate + GDP-mannose (R00885, EC 2.7.7.13). Catalysed by mannose-1-phosphate guanylyltransferase: manC (Cul210931_0561).
Uroporphyrinogen III <=> Precorrin 2. 2 S-Adenosyl-L-methionine + Uroporphyrinogen III <=> 2 S-Adenosyl-L-homocysteine + Precorrin 2 (R03194, EC 2.1.1.107). Catalysed by uroporphyrin-III C-methyltransferase: cobA (Cul210931_1352); uroporphyrinogen III methyltransferase / synthase: hemD.
Anthraniloyl-CoA <=> 2-Methylquinolin-4-ol. Anthraniloyl-CoA + 2 Malonyl-CoA <=> 2-Methylquinolin-4-ol + 3 CO2 + 3 CoA (R12049, EC 2.3.1.-). Catalysed by acyl carrier protein: acp (Cul210931_1559).
Indoleglycerol phosphate <=> Indole. Indoleglycerol phosphate <=> Indole + D-Glyceraldehyde 3-phosphate (R02340, EC 4.2.1.20). Catalysed by tryptophan synthase alpha chain: trpA; tryptophan synthase beta chain: trpB.
L-Methionine <=> S-Adenosyl-L-methionine. Orthophosphate + Diphosphate + S-Adenosyl-L-methionine <=> ATP + L-Methionine + H2O (R00177, EC 2.5.1.6). Catalysed by S-adenosylmethionine synthetase: metK (Cul210931_1187).
Fe-coproporphyrin III <=> Heme. Fe-coproporphyrin III + 2 S-Adenosyl-L-methionine <=> Heme + 2 CO2 + 2 5'-Deoxyadenosine + 2 L-Methionine (R12002, EC 1.3.98.6). Catalysed by AdoMet-dependent heme synthase: pqqE (Cul210931_0996).
Fe-coproporphyrin III <=> Heme. Fe-coproporphyrin III + 2 Hydrogen peroxide <=> Heme + 2 CO2 + 4 H2O (R11522, EC 1.3.98.5). Catalysed by hydrogen peroxide-dependent heme synthase: Cul210931_1264.
L-Arogenate <=> L-Phenylalanine. L-Arogenate <=> L-Phenylalanine + H2O + CO2 (R00691, EC 4.2.1.51). Catalysed by prephenate dehydratase: pheA.

This pathway is Biosynthesis of secondary metabolites - Corynebacterium ulcerans 210931.
KEGG pathway cuq01110
Class: Pathway map
